SRR9220490.asm1 (Gibbons-Lab/2021_microbiome_course_data): Thiamine metabolism
Organism: an organism or community that the file does not name
3 reactions and 2 genes.
The model file names no subsystems; reactions are grouped by the subsystem or pathway that their identifiers have in BiGG, VMH, KEGG or MetaCyc, so a group may be only a fragment of its pathway.

1. 4 amino 5 hydroxymethyl 2 methylpyrimidine synthetase (AHMMPS)
   5-amino-1-(5-phospho-D-ribosyl)imidazole + 2 H+ -> 4-Amino-5-hydroxymethyl-2-methylpyrimidine + Glycolaldehyde + Phosphate  (cytosol)
   Genes: k141_29_13

2. Thiazole synthesis from xylulose (THZSN_1)
   L-Cysteine + 1-deoxy-D-xylulose + Oxidized ferredoxin + L-Tyrosine -> 4-Hydroxy-benzyl alcohol + 4-Methyl-5-(2-hydroxyethyl)-thiazole + CO2 + Reduced ferredoxin + H2O + 2 H+ + Ammonium + Pyruvate  (cytosol)
   Genes: k141_29_17

3. Thiaminase (TMN), EC 3.5.99.2
   H2O + Thiamin -> 4-Amino-5-hydroxymethyl-2-methylpyrimidine + 4-Methyl-5-(2-hydroxyethyl)-thiazole + H+  (cytosol)

Genes: k141_29_13, k141_29_17